Sulfur relay system - Lentilactobacillus buchneri NRRL B-30929
KEGG pathway lbh04122
Organism: Lentilactobacillus buchneri NRRL B-30929 (Prokaryotes > Bacteria > Bacilli > Lentilactobacillus)
The steps and any description are KEGG's general ones. This genome's genes are matched to them by orthology.
Class: Genetic Information Processing > Folding, sorting and degradation

Interactions and regulation (reference wiring, genes placed by orthology)
  Key: -> activation, -| inhibition, => induced expression, =| repressed expression, --- binding, -+- dissociation, ..> indirect effect, -/- lost interaction, ... state change.
  Lbuc_0705 [iscS]/Lbuc_0894 [iscS] -> Lbuc_0895 [thiI]
  Lbuc_0895 [thiI] --- Lbuc_2168 [thiF]
  Lbuc_2167 [thiS] -> Lbuc_2168 [thiF]

Genes
  Lbuc_0705: Cysteine desulfurase [K04487; EC 2.8.1.7]
  Lbuc_0894: Cysteine desulfurase [K04487; EC 2.8.1.7]
  Lbuc_0719: tRNA-specific 2-thiouridylase mnmA [K00566; EC 2.8.1.13]
  Lbuc_0895: tRNA sulfurtransferase [K03151; EC 2.8.1.4]
  Lbuc_2167: thiamine biosynthesis protein ThiS [K03154]
  Lbuc_2168: thiamine biosynthesis protein ThiF [K03148; EC 2.7.7.73]
